Organism: Saccharomyces cerevisiae
Category: Metabolite Pathway / Metabolic

## Reactions
1. Hydrogen Ion + Glycerone phosphate + NADPH => NADP + Glycerol 3-phosphate
2. (2E)-Hexadecenoyl-CoA + Glycerol 3-phosphate => Coenzyme A + 1-palmitoylglycerol 3-phosphate; catalyst: Glycerol-3-phosphate O-acyltransferase (GPT2, SCT1)
3. Palmityl-CoA + 1-palmitoylglycerol 3-phosphate => Coenzyme A + PA(14:1(9Z)/18:1(9Z)); catalyst: oleoyl-CoA: lysophosphatidate acyltransferase (LOA1, ALE1, TGL4, SLC1, TGL5)
4. Transport: PA(14:1(9Z)/18:1(9Z)) [Endoplasmic Reticulum] => PA(14:1(9Z)/18:1(9Z)) [Mitochondrial Outer Membrane]; transporter: ERMES COMPLEX (MMM1, MDM12, MDM10, MDM34)
5. Transport: PA(14:1(9Z)/18:1(9Z)) [Mitochondrial Outer Membrane] => PA(14:1(9Z)/18:1(9Z)) [Inner Membrane]; transporter: Ups1/Mdm35p heterodimer (UPS1, MDM35)
6. Cytidine triphosphate + PA(14:1(9Z)/18:1(9Z)) + Hydrogen Ion => CDP-DG(14:1(9Z)/18:1(9Z)) + Pyrophosphate; catalyst: Phosphatidate cytidylyltransferase (CDS1, TAM41); EC 2.7.7.41
7. CDP-DG(14:1(9Z)/18:1(9Z)) + Glycerol 3-phosphate => Cytidine monophosphate + PGP(14:1(9Z)/18:1(9Z)) + Hydrogen Ion; catalyst: CDP-diacylglycerol--glycerol-3-phosphate 3-phosphatidyltransferase (PGS1); EC 2.7.8.5
8. Water + PGP(14:1(9Z)/18:1(9Z)) => PG(14:1(9Z)/18:1(9Z)) + Phosphate; catalyst: Phosphatidylglycerophosphatase GEP4, mitochondrial (GEP4); EC 3.1.3.27
9. CDP-DG(18:1(11Z)/20:1(13Z)) + PG(14:1(9Z)/18:1(9Z)) => Cytidine monophosphate + Hydrogen Ion + CL(14:1(9Z)/18:1(9Z)/18:1(11Z)/20:1(13Z)); catalyst: Cardiolipin synthase (CMP-forming) (CRD1); EC 2.7.8.41
10. CL(14:1(9Z)/18:1(9Z)/18:1(11Z)/20:1(13Z)) => CL(14:1(9Z)/18:1(9Z)/18:1(11Z)/20:1(13Z)) (the change is not specified)
11. CL(14:1(9Z)/18:1(9Z)/18:1(11Z)/20:1(13Z)) => 1-MLCL(0:0/16:0/16:0/16:0); catalyst: lipase Cldp1 (CENPK1137D_3078)
12. 1-MLCL(0:0/16:0/16:0/16:0) => 2-MLCL(16:0/16:0/16:0/0:0)
13. 2-MLCL(16:0/16:0/16:0/0:0) => 2-MLCL(16:0/16:0/16:0/0:0) (the change is not specified)
14. 2-MLCL(16:0/16:0/16:0/0:0) => CL(14:1(9Z)/18:1(9Z)/18:1(11Z)/20:1(13Z)); catalyst: transacylase Taz1p (CENPK1137D_1833)

## Proteins
Glycerol-3-phosphate O-acyltransferase 2 (GPT2, P36148); Glycerol-3-phosphate O-acyltransferase 1 (SCT1, P32784); acyl-CoA:lyso-phospholipid acyltransferase (ALE1, Q08548); Probable 1-acyl-sn-glycerol-3-phosphate acyltransferase (SLC1, P33333); Lipase 4 (TGL4, P36165); Lysophosphatidic acid:oleoyl-CoA acyltransferase 1 (LOA1, Q06508); Lipase 5 (TGL5, Q12043); CDP-diacylglycerol--glycerol-3-phosphate 3-phosphatidyltransferase (PGS1, P25578); Phosphatidate cytidylyltransferase, mitochondrial (TAM41, P53230); Phosphatidylglycerophosphatase GEP4, mitochondrial (GEP4, P38812); Protein UPS1, mitochondrial (UPS1, Q05776); Mitochondrial distribution and morphology protein 34 (MDM34, P53083); Phosphatidate cytidylyltransferase (CDS1, P38221); Mitochondrial distribution and morphology protein 35 (MDM35, O60200); Maintenance of mitochondrial morphology protein 1 (MMM1, P41800); Mitochondrial distribution and morphology protein 10 (MDM10, P18409); Mitochondrial distribution and morphology protein 12 (MDM12, Q92328); Cardiolipin synthase (CMP-forming) (CRD1, Q07560); lipase Cldp1 (CENPK1137D_3078, N1P9W4); transacylase Taz1p (CENPK1137D_1833, N1NWI7)

## Metabolites
(2E)-Hexadecenoyl-CoA; 1-MLCL(0:0/16:0/16:0/16:0); 1-palmitoylglycerol 3-phosphate; 2-MLCL(16:0/16:0/16:0/0:0); CDP-DG(14:1(9Z)/18:1(9Z)); CDP-DG(18:1(11Z)/20:1(13Z)); CL(14:1(9Z)/18:1(9Z)/18:1(11Z)/20:1(13Z)); Coenzyme A; Cytidine monophosphate; Cytidine triphosphate; Glycerol 3-phosphate; Glycerone phosphate; Hydrogen Ion; NADP; NADPH; PA(14:1(9Z)/18:1(9Z)); PG(14:1(9Z)/18:1(9Z)); PGP(14:1(9Z)/18:1(9Z)); Palmityl-CoA; Phosphate; Pyrophosphate; Water

## Summary
The biosynthesis of cardiolipin (CL) begins in the endoplasmic reticulum. Glycerone phosphate interacts with an NADPH resulting in the release of NADP and glycerol 3-phosphate. Glycerol 3-phosphate reacts with glycerol-3-phosphate O-acyltransferase resulting in the release of 1-acyl-sn-glycerol 3-phosphate (lysophosphatidic acid or LysoPA). The resulting compound reacts with an acyl-CoA via lysophosphatidate acyltransferase, resulting in the release of a phosphatidic acid (PA or 1,2-diacyl-sn-glycerol 3-phosphate). Phosphatidic acid is transported to the mitochondrial outer membrane. Once in, it gets transported into the mitochondrial inner membrane. The phosphatidic acid reacts with cytidine triphosphate through a phosphatidate cytidyltransferase resulting in the release of a CDP-diacylglycerol (CDP-DG). The resulting compound reacts with a glycerol 3-phosphate through a CDP-diacylglycerol-glycerol-3-phosphate 3-phosphatidyltransferase resulting in the release of cytidine monophosphate and phosphatidylglycerophosphate (PGP). PGP reacts with phosphatidylglycerophosphatase GEP4 resulting in the release of phosphatidylglycerol (PG). PG reacts with a CDP-DG through a cardiolipin synthase resulting in the release of CL and cytidine monophosphate. Cardiolipin remodelling begins with the removal of an acyl chain to form 1-monolysocardiolipin (1-MLCL) via the lipase Cld1p. This is followed by the enzyme Taz1p transferring an acyl chain from a phospholipid (e.g. phosphatidylcholine) to reform cardiolipin.

## References
PMID 8196651, PMID 7961476, PMID 15210723, PMID 7476212, PMID 8789261, PMID 9169874, PMID 11544256, PMID 8196765, PMID 24374639, PMID 7608137, PMID 1332308, PMID 8972579, PMID 8203164

Pathway: Cardiolipin Biosynthesis CL(14:1(9Z)/18:1(9Z)/18:1(11Z)/20:1(13Z)) (SMP0010478, PW011336)